iML1515_NMN_GAPN_anaerobic (SystemsBioinformatics/CatProductsAnalysis): Transport, Outer Membrane
Organism: Escherichia coli str. K-12 substr. MG1655
57 reactions and 27 genes.
The model file names no subsystems; reactions are grouped by the subsystem or pathway that their identifiers have in BiGG, VMH, KEGG or MetaCyc, so a group may be only a fragment of its pathway.

1. Guanine transport via diffusion (extracellular to periplasm) (GUAtex)
   Guanine [extracellular space] <=> Guanine [periplasm]
   Genes: tsx

2. Inosine transport via diffusion (extracellular to periplasm) (INStex)
   Inosine [extracellular space] <=> Inosine [periplasm]
   Genes: tsx

3. Coprogen transport via ton system (extracellular) (CPGNtonex)
   Coprogen [extracellular space] + H+ [periplasm] => Coprogen [periplasm] + H+ [cytosol]
   Genes: fhuE and (tonB and exbD and exbB)

4. MaltoseMaltotriose transport via diffusion (extracellular to periplasm) irreversible (MALTtexi)
   Maltose [extracellular space] => Maltose [periplasm]
   Genes: lamB

5. Ferric-dicitrate transport via ton system (extracellular) (FE3DCITtonex)
   Fe(III)dicitrate [extracellular space] + H+ [periplasm] => Fe(III)dicitrate [periplasm] + H+ [cytosol]
   Genes: (tonB and exbD and exbB) and fecA

6. Fe-enterobactin transport via ton system (extracellular) (FEENTERtonex)
   Fe-enterobactin [extracellular space] + H+ [periplasm] => Fe-enterobactin [periplasm] + H+ [cytosol]
   Genes: fepA and (tonB and exbD and exbB)

7. Maltotriose transport via diffusion (extracellular to periplasm) irreversible (MALTTRtexi)
   Maltotriose [extracellular space] => Maltotriose [periplasm]
   Genes: lamB

8. MaltotetraoseMaltotriose transport via diffusion (extracellular to periplasm) irreversible (MALTTTRtexi)
   Maltotetraose [extracellular space] => Maltotetraose [periplasm]
   Genes: lamB

9. MaltopentaoseMaltotriose transport via diffusion (extracellular to periplasm) irreversible (MALTPTtexi)
   Maltopentaose [extracellular space] => Maltopentaose [periplasm]
   Genes: lamB

10. Deoxyuridine transport via diffusion (extracellular to periplasm) (DURItex)
   Deoxyuridine [extracellular space] <=> Deoxyuridine [periplasm]
   Genes: tsx

11. Aerobactin secretion (to extracellular) (ARBTNtex)
   Aerobactin minus Fe3 [periplasm] + H+ [periplasm] => Aerobactin minus Fe3 [extracellular space] + H+ [cytosol]

12. Uridine transport via diffusion (extracellular to periplasm) (URItex)
   Uridine [extracellular space] <=> Uridine [periplasm]
   Genes: tsx

13. Protoheme transport irreversible out via diffusion (periplasm to extracellular) (PHEMEtiex)
   Protoheme [periplasm] => Protoheme [extracellular space]

14. Fatty acid (dodecanoate) transport via facilitated irreversible diffusion (extracellular to periplasm) (DDCAtexi)
   Dodecanoate (n-C12:0) [extracellular space] => Dodecanoate (n-C12:0) [periplasm]
   Genes: fadL

15. Tetradecanoate transport via facilitated irreversible diffusion (extracellular to periplasm) (TTDCAtexi)
   Tetradecanoate (n-C14:0) [extracellular space] => Tetradecanoate (n-C14:0) [periplasm]
   Genes: fadL

16. Hexadecanoate transport via facilitated irreversible diffusion (extracellular to periplasm) (HDCAtexi)
   Hexadecanoate (n-C16:0) [extracellular space] => Hexadecanoate (n-C16:0) [periplasm]
   Genes: fadL

17. Octadecanoate transport via facilitated irreversible diffusion (extracellular to periplasm) (OCDCAtexi)
   Octadecanoate (n-C18:0) [extracellular space] => Octadecanoate (n-C18:0) [periplasm]
   Genes: fadL

18. Octadecenoate (n-C18:1) transport via facilitated irreversible diffusion (extracellular to periplasm) (OCDCEAtexi)
   Octadecenoate (n-C18:1) [extracellular space] => Octadecenoate (n-C18:1) [periplasm]
   Genes: fadL

19. Ferrichrome transport via ton system (extracellular) (FECRMtonex)
   Ferrichrome [extracellular space] + H+ [periplasm] => Ferrichrome [periplasm] + H+ [cytosol]
   Genes: (tonB and exbD and exbB) and fhuA

20. Aerobactin transport via ton system (extracellular) (ARBTNtonex)
   Aerobactin [extracellular space] + H+ [periplasm] => Aerobactin [periplasm] + H+ [cytosol]

21. Adenosine transport via diffusion (extracellular to periplasm) (ADNtex)
   Adenosine [extracellular space] <=> Adenosine [periplasm]
   Genes: tsx

22. Fe(III)hydroxamine transport via ton system (extracellular) (FE3HOXtonex)
   Fe(III)hydroxamate [extracellular space] + H+ [periplasm] => Fe(III)hydroxamate [periplasm] + H+ [cytosol]
   Genes: (tonB and exbD and exbB) and fhuA

23. 1,4-alpha-D-glucan transport via diffusion (extracellular to periplasm) irreversible (14GLUCANtexi), EC 2.4.1.161
   1,4-alpha-D-glucan [extracellular space] => 1,4-alpha-D-glucan [periplasm]
   Genes: lamB

24. Deoxyadenosine transport via diffusion (extracellular to periplasm) (DADNtex)
   Deoxyadenosine [extracellular space] <=> Deoxyadenosine [periplasm]
   Genes: tsx

25. Deoxycytidine transport via diffusion (extracellular to periplasm) (DCYTtex)
   Deoxycytidine [extracellular space] <=> Deoxycytidine [periplasm]
   Genes: tsx

26. N-acetylneuraminate transport via diffusion (extracellular to periplasm) (ACNAMtex)
   N-Acetylneuraminate [extracellular space] <=> N-Acetylneuraminate [periplasm]
   Genes: nanC or ompF or ompC

27. Copper transport out via proton antiport (CUt3)
   Cu+ [cytosol] + H+ [extracellular space] => Cu+ [extracellular space] + H+ [cytosol]
   Genes: cusC and cusB and cusF and cusA

28. Tetradecenoate transport via facilitated irreversible diffusion (extracellular to periplasm) (TTDCEAtexi)
   Tetradecenoate (n-C14:1) [extracellular space] => Tetradecenoate (n-C14:1) [periplasm]
   Genes: fadL

29. Hexadecenoate transport via facilitated irreversible diffusion (extracellular to periplasm) (HDCEAtexi)
   Hexadecenoate (n-C16:1) [extracellular space] => Hexadecenoate (n-C16:1) [periplasm]
   Genes: fadL

30. Maltohexaose transport via diffusion (extracellular to periplasm) irreversible (MALTHXtexi)
   Maltohexaose [extracellular space] => Maltohexaose [periplasm]
   Genes: lamB

31. Ferric 2,3-dihydroxybenzoylserine transport via ton system (extracellular) (FE3DHBZStonex)
   Ferric 2,3-dihydroxybenzoylserine [extracellular space] + H+ [periplasm] => Ferric 2,3-dihydroxybenzoylserine [periplasm] + H+ [cytosol]
   Genes: ((tonB and exbD and exbB) and fiu) or ((tonB and exbD and exbB) and cirA)

32. Ferroxamine transport via ton system (extracellular) (FEOXAMtonex)
   Generic ferrioxamine-Fe-III [extracellular space] + H+ [periplasm] => Generic ferrioxamine-Fe-III [periplasm] + H+ [cytosol]
   Genes: fhuA and (tonB and exbD and exbB)

33. Glucose transport via diffusion (extracellular to periplasm) (GLCtex_copy2)
   D-Glucose [extracellular space] <=> D-Glucose [periplasm]
   Genes: phoE or ompF or ompN or ompC

34. Myo-inositol phosphate transport via diffusion (extracellular to periplasm) (MINOHPtexi)
   Myo-Inositol hexakisphosphate [extracellular space] => Myo-Inositol hexakisphosphate [periplasm]

35. Chloramphenicol transport via TolC system (CMtpp)
   Chloramphenicol [periplasm] + H+ [periplasm] => Chloramphenicol [extracellular space] + H+ [cytosol]
   Genes: (acrA and tolC and acrD) or (acrA and tolC and acrB)

36. Fusidic acid transport via TolC system (FUSAtpp)
   Fusidic acid [periplasm] + H+ [periplasm] => Fusidic acid [extracellular space] + H+ [cytosol]
   Genes: (acrA and tolC and acrB) or (acrA and tolC and acrD)

37. Minocycline transport via TolC system (MINCYCtpp)
   H+ [periplasm] + Minocycline [periplasm] => H+ [cytosol] + Minocycline [extracellular space]
   Genes: (acrA and tolC and acrD) or (acrA and tolC and acrB)

38. Doxorubicin transport via TolC system (DOXRBCNtpp)
   Doxorubicin [periplasm] + H+ [periplasm] => Doxorubicin [extracellular space] + H+ [cytosol]
   Genes: (acrA and tolC and acrB) or (acrA and tolC and acrD)

39. Tetracycline transport via TolC system (TTRCYCtpp)
   H+ [periplasm] + Tetracycline [periplasm] => H+ [cytosol] + Tetracycline [extracellular space]
   Genes: (acrA and tolC and acrD) or (acrA and tolC and acrB)

40. Methane Transport(extracellular via diffusion) (CH4tex)
   Methane [extracellular space] <=> Methane [periplasm]

41. 2,3-dihydroxypropane 1-sulfonate transport via diffusion (DHPStex)
   2,3-Dihydroxypropane-1-sulfonate [extracellular space] <=> 2,3-Dihydroxypropane-1-sulfonate [periplasm]
   Genes: ompL

42. FMN transport, outer membrane (FMNtex)
   FMN [periplasm] <=> FMN [extracellular space]
   Genes: ompF or phoE or ompC or ompN

43. FAD transport, outer membrane (FADtex)
   FAD [periplasm] <=> FAD [extracellular space]
   Genes: phoE or ompC or ompN or ompF

44. 2-Deoxy-D-glucose transport via diffusion (extracellular) (2DGLCtex)
   2 Deoxy D glucose [extracellular space] <=> 2 Deoxy D glucose [periplasm]
   Genes: ompN or phoE or ompC or ompF

45. Sulphoquinovose transport via diffusion (SQtex)
   Sulphoquinovose [extracellular space] <=> Sulphoquinovose [periplasm]
   Genes: ompL

46. Cob(1)alamin transport via ton system (extermal) (CBL1tonex)
   Cob(I)alamin [extracellular space] + H+ [periplasm] => Cob(I)alamin [periplasm] + H+ [cytosol]
   Genes: (tonB and exbD and exbB) and btuB

47. Cobinamide transport via ton system (extermal) (CBItonex)
   Cobinamide [extracellular space] + H+ [periplasm] => Cobinamide [periplasm] + H+ [cytosol]
   Genes: (tonB and exbD and exbB) and btuB

48. 1-O-methyl-Beta-D-glucuronate via diffusion (extracellular) (METGLCURtex)
   1-O-methyl-Beta-D-glucuronate [extracellular space] <=> 1-O-methyl-Beta-D-glucuronate [periplasm]
   Genes: ompN or phoE or ompC or ompF

49. Ai2 transport, outer membrane (AI2tex)
   (2R,4S)-2-methyl-2,3,3,4-tetrahydroxytetrahydrofuran [extracellular space] <=> (2R,4S)-2-methyl-2,3,3,4-tetrahydroxytetrahydrofuran [periplasm]
   Genes: ompC or ompF or phoE or ompN

50. Cesium transport via diffusion (CS1tex)
   Cesium ion [extracellular space] <=> Cesium ion [periplasm]
   Genes: ompF or ompC or phoE or ompN

51. Adenosylcobalimin transport via ton system (extermal) (ADOCBLtonex)
   Adenosylcobalamin [extracellular space] + H+ [periplasm] => Adenosylcobalamin [periplasm] + H+ [cytosol]
   Genes: (tonB and exbD and exbB) and btuB

52. Methylphosphonic acid transport via diffusion (extracellular to periplasm) (MEPNtex)
   Methylphosphonic acid [extracellular space] <=> Methylphosphonic acid [periplasm]
   Genes: ompF or phoE or ompC or ompN

53. P-aminobenzoyl glutamate transport via diffusion (extracellular to periplasm) (4ABZGLUtex)
   4-aminobenzoyl-glutamate [extracellular space] <=> 4-aminobenzoyl-glutamate [periplasm]
   Genes: phoE or ompN or ompC or ompF

54. Rifampin transport via diffusion (extracellular to periplasm) (RFAMPtex)
   Rifampin [extracellular space] <=> Rifampin [periplasm]
   Genes: none (spontaneous)

55. Rifampin transport via TolC system (RFAMPtpp)
   H+ [periplasm] + Rifampin [periplasm] => H+ [cytosol] + Rifampin [extracellular space]
   Genes: (acrA and tolC and acrB) or (acrA and tolC and acrD)

56. Novobiocin transport via TolC system (NOVBCNtpp)
   H+ [periplasm] + Novobiocin [periplasm] => H+ [cytosol] + Novobiocin [extracellular space]
   Genes: (acrA and tolC and acrD) or (acrA and tolC and acrB)

57. Novobiocin transport via diffusion (extracellular to periplasm) (NOVBCNtex)
   Novobiocin [extracellular space] <=> Novobiocin [periplasm]
   Genes: none (spontaneous)

Genes: tsx, fhuE, tonB, exbD, exbB, lamB, fecA, fepA, fadL, fhuA, nanC, ompF, ompC, cusC, cusB, cusF, cusA, fiu, cirA, phoE, ompN, acrA, tolC, acrD, acrB, ompL, btuB